BovataMiyake (maureencarey/paradigm): Cell Envelope Biosynthesis
Organism: an organism or community that the file does not name
38 reactions and 8 genes.
The model file names no subsystems; reactions are grouped by the subsystem or pathway that their identifiers have in BiGG, VMH, KEGG or MetaCyc, so a group may be only a fragment of its pathway.

1. 3-oxoacyl-[acyl-carrier-protein] reductase (n-C12:0), EC 1.1.1.100, 2.3.1.-, 2.3.1.85, 2.3.1.86
   3-Oxododecanoyl-[acyl-carrier protein] + H+ + NADPH => (R)-3-Hydroxydodecanoyl-[acyl-carrier protein] + NADP+  (cytoplasm)
   Genes: BOVATA_003740-t37_1-p1

2. 3-oxoacyl-[acyl-carrier-protein] reductase (n-C14:1), EC 1.1.1.100
   3-oxo-cis-myristol-7-eoyl-[acyl-carrier protein] + H+ + NADPH => (R)-3-hydroxy-cis-myristol-7-eoyl-[acyl-carrier protein] + NADP+  (cytoplasm)
   Genes: BOVATA_003740-t37_1-p1

3. 3-oxoacyl-[acyl-carrier-protein] reductase (n-C16:1), EC 1.1.1.100
   3-oxo-cis-palm-9-eoyl-[acyl-carrier protein] + H+ + NADPH => (R)-3-hydroxy-cis-palm-9-eoyl-[acyl-carrier protein] + NADP+  (cytoplasm)
   Genes: BOVATA_003740-t37_1-p1

4. Acyl-[acyl-carrier-protein] synthetase  (n-C18:1)
   Acyl carrier protein + ATP + Octadecenoate (n-C18:1) => AMP + Cis-octadec-11-enoyl-[acyl-carrier protein] (n-C18:1) + Diphosphate  (cytoplasm)
   Genes: BOVATA_009340-t37_1-p1

5. Acyl-[acyl-carrier-protein] synthetase  (n-C18:0), EC 6.2.1.20
   Acyl carrier protein + ATP + Octadecanoate (n-C18:0) => AMP + Octadecanoyl-ACP (n-C18:0ACP) + Diphosphate  (cytoplasm)
   Genes: BOVATA_009340-t37_1-p1

6. Acyl-[acyl-carrier-protein] synthetase  (n-C8:0), EC 6.2.1.
   Acyl carrier protein + ATP + Octanoate (n-C8:0) => AMP + Octanoyl-ACP (n-C8:0ACP) + Diphosphate  (cytoplasm)
   Genes: BOVATA_009340-t37_1-p1

7. Glucosamine-1-phosphate N-acetyltransferase, EC 2.3.1.4, 2.3.1.157
   Acetyl-CoA + D-Glucosamine 1-phosphate => N-Acetyl-D-glucosamine 1-phosphate + CoA + H+  (cytoplasm)
   Genes: BOVATA_022810-t37_1-p1

8. UDP-N-acetylglucosamine diphosphorylase, EC 2.7.7.23
   N-Acetyl-D-glucosamine 1-phosphate + H+ + UTP => Diphosphate + UDP-N-acetyl-D-glucosamine  (cytoplasm)
   Genes: BOVATA_022810-t37_1-p1 or BOVATA_026990-t37_1-p1

9. Mannose-1-phosphate guanylyltransferase (GDP), EC 2.7.7.22
   GDP + H+ + D-Mannose 1-phosphate => GDP-D-mannose + Phosphate  (cytoplasm)
   Genes: BOVATA_022810-t37_1-p1

10. 3-oxoacyl-[acyl-carrier-protein] reductase (n-C14:0), EC 1.1.1.100, 2.3.1.-, 2.3.1.85, 2.3.1.86
   3-Oxotetradecanoyl-[acyl-carrier protein] + H+ + NADPH => (R)-3-Hydroxytetradecanoyl-[acyl-carrier protein] + NADP+  (cytoplasm)
   Genes: BOVATA_003740-t37_1-p1

11. 3-oxoacyl-[acyl-carrier-protein] reductase (n-C8:0), EC 1.1.1.100, 2.3.1.-, 2.3.1.85, 2.3.1.86
   3-Oxooctanoyl-[acyl-carrier protein] + H+ + NADPH => (R)-3-Hydroxyoctanoyl-[acyl-carrier protein] + NADP+  (cytoplasm)
   Genes: BOVATA_003740-t37_1-p1

12. Acyl-[acyl-carrier-protein] synthetase (n-C14:0), EC 6.2.1.20
   Acyl carrier protein + ATP + Tetradecanoate (n-C14:0) => AMP + Myristoyl-ACP (n-C14:0ACP) + Diphosphate  (cytoplasm)
   Genes: BOVATA_009340-t37_1-p1

13. Acyl-[acyl-carrier-protein] synthetase  (n-C16:0), EC 6.2.1.20
   Acyl carrier protein + ATP + Hexadecanoate (n-C16:0) => AMP + Palmitoyl-ACP (n-C16:0ACP) + Diphosphate  (cytoplasm)
   Genes: BOVATA_009340-t37_1-p1

14. Acyl-[acyl-carrier-protein] synthetase  (n-C16:1)
   Acyl carrier protein + ATP + Hexadecenoate (n-C16:1) => AMP + Cis-hexadec-9-enoyl-[acyl-carrier protein] (n-C16:1) + Diphosphate  (cytoplasm)
   Genes: BOVATA_009340-t37_1-p1

15. Acyl-[acyl-carrier-protein] synthetase  (n-C12:0), EC 6.2.1.
   Acyl carrier protein + ATP + Dodecanoate (n-C12:0) => AMP + Dodecanoyl-ACP (n-C12:0ACP) + Diphosphate  (cytoplasm)
   Genes: BOVATA_009340-t37_1-p1

16. UTP-glucose-1-phosphate uridylyltransferase (irreversible), EC 2.7.7.64, 2.7.7.9
   D-Glucose 1-phosphate + H+ + UTP => Diphosphate + UDPglucose  (cytoplasm)
   Genes: BOVATA_022810-t37_1-p1

17. 3-oxoacyl-[acyl-carrier-protein] reductase (n-C12:1), EC 1.1.1.100
   3-oxo-cis-dodec-5-enoyl-[acyl-carrier protein] + H+ + NADPH => (R)-3-hydroxy-cis-dodec-5-enoyl-[acyl-carrier protein] + NADP+  (cytoplasm)
   Genes: BOVATA_003740-t37_1-p1

18. 3-oxoacyl-[acyl-carrier-protein] reductase (n-C16:0), EC 1.1.1.100, 2.3.1.-, 2.3.1.85, 2.3.1.86
   3-Oxohexadecanoyl-[acyl-carrier protein] + H+ + NADPH => R-3-hydroxypalmitoyl-[acyl-carrier protein] + NADP+  (cytoplasm)
   Genes: BOVATA_003740-t37_1-p1

19. 3-oxoacyl-[acyl-carrier-protein] reductase (n-C18:0), EC 1.1.1.100
   3-Oxooctadecanoyl-[acyl-carrier protein] + H+ + NADPH => (R)-3-Hydroxyoctadecanoyl-[acyl-carrier protein] + NADP+  (cytoplasm)
   Genes: BOVATA_003740-t37_1-p1

20. Glucose-1-phosphate thymidylyltransferase, EC 2.7.7.24
   DTTP + D-Glucose 1-phosphate + H+ => DTDPglucose + Diphosphate  (cytoplasm)
   Genes: BOVATA_022810-t37_1-p1

21. Phosphoglucosamine mutase, EC 5.4.2.10
   D-Glucosamine 1-phosphate => D-Glucosamine 6-phosphate  (cytoplasm)
   Genes: BOVATA_035430-t37_1-p1

22. 3-oxoacyl-[acyl-carrier-protein] reductase (n-C10:0), EC 1.1.1.100, 2.3.1.-, 2.3.1.85, 2.3.1.86
   3-Oxodecanoyl-[acyl-carrier protein] + H+ + NADPH => (R)-3-Hydroxydecanoyl-[acyl-carrier protein] + NADP+  (cytoplasm)
   Genes: BOVATA_003740-t37_1-p1

23. 3-oxoacyl-[acyl-carrier-protein] reductase (n-C18:1), EC 1.1.1.100
   3-oxo-cis-vacc-11-enoyl-[acyl-carrier protein] + H+ + NADPH => (R)-3-hydroxy-cis-vacc-11-enoyl-[acyl-carrier protein] + NADP+  (cytoplasm)
   Genes: BOVATA_003740-t37_1-p1

24. 3-oxoacyl-[acyl-carrier-protein] reductase (n-C4:0), EC 1.1.1.100
   Acetoacetyl-ACP + H+ + NADPH => (3R)-3-Hydroxyacyl-[acyl-carrier protein] + NADP+  (cytoplasm)
   Genes: BOVATA_003740-t37_1-p1

25. 3-oxoacyl-[acyl-carrier-protein] reductase (n-C6:0), EC 1.1.1.100, 2.3.1.-, 2.3.1.85, 2.3.1.86
   3-Oxohexanoyl-[acyl-carrier protein] + H+ + NADPH => (R)-3-Hydroxyhexanoyl-[acyl-carrier protein] + NADP+  (cytoplasm)
   Genes: BOVATA_003740-t37_1-p1

26. Acyl-[acyl-carrier-protein] synthetase  (n-C14:1), EC 6.2.1.20
   Acyl carrier protein + ATP + Tetradecenoate (n-C14:1) => AMP + Diphosphate + Cis-tetradec-7-enoyl-[acyl-carrier protein] (n-C14:1)  (cytoplasm)
   Genes: BOVATA_009340-t37_1-p1

27. Acyl-[acyl-carrier-protein] synthetase  (n-C10:0), EC 6.2.1.20
   Acyl carrier protein + ATP + Decanoate (n-C10:0) => AMP + Decanoyl-ACP (n-C10:0ACP) + Diphosphate  (cytoplasm)
   Genes: BOVATA_009340-t37_1-p1

28. Glutamine-fructose-6-phosphate transaminase, EC 2.6.1.16
   D-Fructose 6-phosphate + L-Glutamine => D-Glucosamine 6-phosphate + L-Glutamate  (cytoplasm)
   Genes: BOVATA_035320-t37_1-p1

29. Fatty-acid-CoA ligase (tetradecanoate transport via vectoral Co-A coupling)
   ATP [cytoplasm] + CoA [cytoplasm] + H+ [extracellular] + Tetradecanoate (n-C14:0) [extracellular] => AMP [cytoplasm] + H+ [cytoplasm] + Diphosphate [cytoplasm] + Tetradecanoyl-CoA (n-C14:0CoA) [cytoplasm]
   Genes: BOVATA_009340-t37_1-p1 or BOVATA_024700-t37_1-p1 or BOVATA_036180-t37_1-p1

30. Fatty-acid-CoA ligase (tetradecenoate transport via vectoral Co-A coupling)
   ATP [cytoplasm] + CoA [cytoplasm] + H+ [extracellular] + Tetradecenoate (n-C14:1) [extracellular] => AMP [cytoplasm] + H+ [cytoplasm] + Diphosphate [cytoplasm] + Tetradecenoyl-CoA (n-C14:1CoA) [cytoplasm]
   Genes: BOVATA_009340-t37_1-p1 or BOVATA_024700-t37_1-p1 or BOVATA_036180-t37_1-p1

31. Fatty-acid-CoA ligase (hexadecanoate transport via vectoral Co-A coupling)
   ATP [cytoplasm] + CoA [cytoplasm] + H+ [extracellular] + Hexadecanoate (n-C16:0) [extracellular] => AMP [cytoplasm] + H+ [cytoplasm] + Palmitoyl-CoA (n-C16:0CoA) [cytoplasm] + Diphosphate [cytoplasm]
   Genes: BOVATA_009340-t37_1-p1 or BOVATA_024700-t37_1-p1 or BOVATA_036180-t37_1-p1

32. Fatty-acid-CoA ligase (octadecenoate transport via vectoral Co-A coupling)
   ATP [cytoplasm] + CoA [cytoplasm] + H+ [extracellular] + Octadecenoate (n-C18:1) [extracellular] => AMP [cytoplasm] + H+ [cytoplasm] + Octadecenoyl-CoA (n-C18:1CoA) [cytoplasm] + Diphosphate [cytoplasm]
   Genes: BOVATA_009340-t37_1-p1 or BOVATA_024700-t37_1-p1 or BOVATA_036180-t37_1-p1

33. Fatty-acid-CoA ligase (hexanoate transport via vectoral Co-A coupling)
   ATP [cytoplasm] + CoA [cytoplasm] + H+ [extracellular] + Hexanoate (n-C6:0) [extracellular] => AMP [cytoplasm] + H+ [cytoplasm] + Hexanoyl-CoA (n-C6:0CoA) [cytoplasm] + Diphosphate [cytoplasm]
   Genes: BOVATA_009340-t37_1-p1 or BOVATA_024700-t37_1-p1 or BOVATA_036180-t37_1-p1

34. Fatty-acid-CoA ligase (decanoate transport via vectoral Co-A coupling)
   ATP [cytoplasm] + CoA [cytoplasm] + Decanoate (n-C10:0) [extracellular] + H+ [extracellular] => AMP [cytoplasm] + Decanoyl-CoA (n-C10:0CoA) [cytoplasm] + H+ [cytoplasm] + Diphosphate [cytoplasm]
   Genes: BOVATA_009340-t37_1-p1 or BOVATA_024700-t37_1-p1 or BOVATA_036180-t37_1-p1

35. Fatty-acid-CoA ligase (hexadecenoate transport via vectoral Co-A coupling)
   ATP [cytoplasm] + CoA [cytoplasm] + H+ [extracellular] + Hexadecenoate (n-C16:1) [extracellular] => AMP [cytoplasm] + H+ [cytoplasm] + Hexadecenoyl-CoA (n-C16:1CoA) [cytoplasm] + Diphosphate [cytoplasm]
   Genes: BOVATA_009340-t37_1-p1 or BOVATA_024700-t37_1-p1 or BOVATA_036180-t37_1-p1

36. Fatty-acid-CoA ligase (octadecanoate transport via vectoral Co-A coupling)
   ATP [cytoplasm] + CoA [cytoplasm] + H+ [extracellular] + Octadecanoate (n-C18:0) [extracellular] => AMP [cytoplasm] + H+ [cytoplasm] + Diphosphate [cytoplasm] + Stearoyl-CoA (n-C18:0CoA) [cytoplasm]
   Genes: BOVATA_009340-t37_1-p1 or BOVATA_024700-t37_1-p1 or BOVATA_036180-t37_1-p1

37. Fatty-acid-CoA ligase (dodecanoate transport via vectoral Co-A coupling)
   ATP [cytoplasm] + CoA [cytoplasm] + Dodecanoate (n-C12:0) [extracellular] + H+ [extracellular] => AMP [cytoplasm] + Dodecanoyl-CoA (n-C12:0CoA) [cytoplasm] + H+ [cytoplasm] + Diphosphate [cytoplasm]
   Genes: BOVATA_009340-t37_1-p1 or BOVATA_024700-t37_1-p1 or BOVATA_036180-t37_1-p1

38. Fatty-acid-CoA ligase (octanoate transport via vectoral Co-A coupling)
   ATP [cytoplasm] + CoA [cytoplasm] + H+ [extracellular] + Octanoate (n-C8:0) [extracellular] => AMP [cytoplasm] + H+ [cytoplasm] + Octanoyl-CoA (n-C8:0CoA) [cytoplasm] + Diphosphate [cytoplasm]
   Genes: BOVATA_009340-t37_1-p1 or BOVATA_024700-t37_1-p1 or BOVATA_036180-t37_1-p1

Genes: BOVATA_003740-t37_1-p1, BOVATA_009340-t37_1-p1, BOVATA_022810-t37_1-p1, BOVATA_035430-t37_1-p1, BOVATA_026990-t37_1-p1, BOVATA_035320-t37_1-p1, BOVATA_024700-t37_1-p1, BOVATA_036180-t37_1-p1